One subsystem of AGORA2 Streptococcus mutans AC4446, a genome-scale metabolic model of Streptococcus mutans AC4446, version 2.01: 5 reactions and 9 genes.

1. acetolactate decarboxylase, EC 4.1.1.5
   (S)-2-Acetolactate + H+ → (R)-Acetoin + CO2  (cytosol)
   Genes: budA [WP_002263093.1] or D819_RS03500

2. acetoin dehydrogenase complex, EC 2.3.1.190
   (R)-Acetoin + CoA + NAD+ ⇌ Acetaldehyde + Acetyl-CoA + H+ + NADH  (cytosol)
   Genes: D819_RS09065 and D819_RS09070 and D819_RS09060 and D819_RS09055

3. R R butanediol dehydrogenase, EC 1.1.1.4
   R R 2 3 Butanediol + NAD+ ⇌ (R)-Acetoin + H+ + NADH  (cytosol)
   Genes: D819_RS03860

4. acyl-CoA dehydrogenase (butanoyl-CoA), EC 1.3.8.1
   crotonoyl-CoA(4-) + H+ + NADH ⇌ Butanoyl-CoA + NAD+  (cytosol)
   Genes: D819_RS05480

5. succinate-semialdehyde dehydrogenase (NAD), reversible, EC 1.2.1.16, 1.2.1.24
   H2O + NAD+ + Succinic semialdehyde ⇌ 2 H+ + NADH + Succinate  (cytosol)
   Genes: D819_RS00965

Genes: budA, D819_RS03500, D819_RS05480, D819_RS09065, D819_RS09070, D819_RS09060, D819_RS09055, D819_RS03860, D819_RS00965

Subsystem: Butanoate metabolism